akk_GCF_018847135.1 (Zhangjyfree/fast-mic-manuscript): pyruvate fermentation to ethanol III
Organism: an organism or community that the file does not name
4 reactions and 4 genes.

- NAD + CoA + Acetaldehyde <=> H+ + NADH + Acetyl-CoA in the cytosol. acetaldehyde:NAD+ oxidoreductase (CoA-acetylating) (EC 1.2.1.10), no gene assigned.
- H+ + CO2 + Acetyl-CoA + 2 Reducedferredoxin <=> Pyruvate + CoA + 2 Oxidizedferredoxin in the cytosol. pyruvate ferredoxin oxidoreductase (EC 1.2.7.1), no gene assigned.
- NAD + Glycerol <=> H+ + NADH + D-Glyceraldehyde in the cytosol. Glycerol:NAD+ oxidoreductase (EC 1.1.1.21), encoded by NZ_CP072025_1_1048 or NZ_CP072025_1_1653 or NZ_CP072025_1_2416 or NZ_CP072025_1_2447.
- NAD + CoA + Butanal <=> H+ + NADH + Butyryl-CoA in the cytosol. butanal:NAD+ oxidoreductase (CoA-acylating) (EC 1.2.1.10), no gene assigned.